EMBL GEMs Stomatobaculum longum ACC2: Exchange and demand reactions
Organism: Stomatobaculum longum ACC2
116 reactions.

Boundary reactions, extracellular space, both ways: (S)-Propane-1,2-diol; D-Glucose; H2O; H+; 2-Phosphoglycolate; L-Leucine; 3-Methylbutanoic acid; 4-Aminobenzoate; 4-Hydroxybenzoate; L-Alanine; Chloride; Acetaldehyde; Acetate; Choline; N-Acetyl-D-mannosamine; Phosphate; Riboflavin; Ammonium; Adenine; L-Malate; D-Alanyl-D-alanine; D-Alanine; L-Glutamine; L-Arginine; Cys-Gly; D Arabinose; Fe3+; L-Lysine; Ornithine; Potassium; L-Proline; Beta-Alanine; Methanol; Butyrate (n-C4:0); Benzoate; Calcium; 1,5-Diaminopentane; Cellulose (n=6 repeating units); Citrate; Magnesium; Mn2+; Co2+; Zinc; Formate; Oxalate; CO2; Coenzyme A; Carbon monoxide; Cu2+; O2; L-Glutamate; 2-Dehydro-3-deoxy-D-gluconate; DTMP; Ethanol; H2; Fe2+; Folate; D-Galactose; Beta D-Galactose; Galactitol; D-Gluconate; D-Glucuronate; Beta-1,3/1,4-glucan (Barley, n=6, Glc beta1->3,4 Glc); Beta-1,3/1,4-glucan (Barley, n=4, Glc beta1->3,4 Glc); Glycine betaine; Glycolate; Glycerol; Guanine; Hydrogen sulfide; Protoheme; L-Histidine; Hypoxanthine; Indole 3 acetaldehyde; L-Isoleucine; L-alanine-L-glutamate; L-Lactate; Laminaribiose; Maltoheptaose; Maltotetraose; D-Mannose 6-phosphate; Two linked disacharide pentapeptide murein units (uncrosslinked, middle of chain); Two disacharide linked murein units, pentapeptide crosslinked tetrapeptide (A2pm->D-ala) (middle of chain); Two disacharide linked murein units, pentapeptide corsslinked tripeptide (A2pm->A2pm) (middle of chain); Three linked disacharide pentapeptide murein units (uncrosslinked, middle of chain); Three disacharide linked murein units (pentapeptide crosslinked tetrapeptide (A2pm->D-ala) tetrapeptide corsslinked tetrapeptide (A2pm->D-ala)) (middle of chain); Two disacharide linked murein units, tetrapeptide corsslinked tetrapeptide (A2pm->D-ala) (middle of chain); Three disacharide linked murein units (tetrapeptide crosslinked tetrapeptide (A2pm->D-ala) & tetrapeptide corsslinked tetrapeptide (A2pm->D-ala)) (middle of chain); Two linked disacharide pentapeptide and tetrapeptide murein units (uncrosslinked, middle of chain); Two linked disacharide tetrapeptide murein units (uncrosslinked, middle of chain); Two linked disacharide tetrapeptide and tripeptide murein units (uncrosslinked, middle of chain); Two linked disacharide pentapeptide and tripeptide murein units (uncrosslinked, middle of chain); Melibiose; Undecaprenyl-diphospho-N-acetylmuramoyl-(N-acetylglucosamine)-L-ala-D-glu-meso-2,6-diaminopimeloyl-D-ala-D-ala; Undecaprenyl diphosphate; NMN; Nitrite; Nitrate; Undecaprenyl diphosphate galactose-rhamnose-mannose-abequose-acetyl; L Ornithine; Phenylacetic acid; Propionate (n-C3:0); Putrescine; Pyruvate; Sulfate; L-Valine; Sulfur; Sucrose; Thiamin; Toluene; Undecaprenyl phosphate; Uracil; Xanthosine; Xylan (4 backbone units, 1 glcur side chain).
Boundary reactions, cytosol, leaves the system: 4-Hydroxy-benzyl alcohol; 5'-deoxyribose; 4-hydroxy-5-methyl-3(2H)-furanone.